AGORA2 Lactobacillus paracasei UW1: Cholesterol metabolism
Organism: Lactobacillus paracasei UW1
4 reactions and 6 genes.
Reactions are grouped by the subsystem they have in other AGORA2 strains.

1. Dimethylallyltranstransferase, EC 2.5.1.1
   Dimethylallyl diphosphate + Isopentenyl diphosphate -> Geranyl diphosphate + Diphosphate  (cytoplasm)
   Genes: unknown genes and LCAUW1_RS05805 and unknown gene
   Rhea 22411; KEGG R01658; MetaNetX MNXR97512

2. Geranyltranstransferase, EC 2.5.1.10
   Geranyl diphosphate + Isopentenyl diphosphate -> Farnesyl diphosphate + Diphosphate  (cytoplasm)
   Genes: unknown genes and LCAUW1_RS05805) or LCAUW1_RS05805
   Rhea 19364; KEGG R02003; MetaNetX MNXR99634

3. Farnesyltranstransferase, EC 2.5.1.29
   Farnesyl diphosphate + Isopentenyl diphosphate -> 2-trans,6-trans,10-trans-geranylgeranyl diphosphate(3-) + Diphosphate  (cytoplasm)
   Genes: LCAUW1_RS02795 or LCAUW1_RS03425 or WP_004469744.1 or LCAUW1_RS02800
   MetaNetX MNXR55435

4. Farnesyltranstransferase (Trans, Trans, Cis-Geranylgeranyl Diphosphate-Generating), EC 2.5.1.-
   Farnesyl diphosphate + Isopentenyl diphosphate -> Diphosphate + trans,trans,cis-Geranylgeranyl diphosphate  (cytoplasm)
   Genes: LCAUW1_RS06060
   MetaNetX MNXR99666